glutaminyl-tRNAgln biosynthesis via transamidation in an organism or community that the file does not name
Subsystem of L_acidophilus_NCFM (cumbof/muODE), a genome-scale metabolic model of an organism or community that the file does not name. It holds 5 reactions and 2 genes.

- H2O + L-Glutamine → NH3 + L-Glutamate in the cytosol. L-Glutamine amidohydrolase (EC 3.5.1.38, 3.5.1.2), no gene assigned. KEGG R00256; MetaNetX MNXR100030.
- ATP + L-Glutamate + tRNA-Glu → PPi + H+ + AMP + L-Glutamyl-tRNA-Glu in the cytosol. L-Glutamate:tRNA(Glu) ligase (AMP-forming) (EC 6.1.1.17), encoded by NC_006814_3_333. KEGG R05578; MetaNetX MNXR100295.
- H2O + L-Asparagine → NH3 + L-Aspartate in the cytosol. L-Asparagine amidohydrolase (EC 3.5.1.38, 3.5.1.2), no gene assigned. KEGG R00485; MetaNetX MNXR96056.
- L-Aspartate → NH3 + Fumarate in the cytosol. L-Aspartate ammonia-lyase (EC 3.5.1.38, 3.5.1.2), encoded by NC_006814_3_866. KEGG R00490; MetaNetX MNXR96099.
- H2O + D-Glutamine → NH3 + D-Glutamate in the cytosol. D-Glutamine amidohydrolase (EC 3.5.1.38, 3.5.1.2), no gene assigned. KEGG R01579; MetaNetX MNXR107063.